Folate metabolism in Bacillus cereus BAG1X2 3
Subsystem of AGORA2 Bacillus cereus BAG1X2 3, a genome-scale metabolic model of Bacillus cereus BAG1X2 3, version 2.01. It holds 29 reactions and 41 genes.

1. 4-amino-4-deoxychorismate synthase, EC 2.6.1.85
   chorismate + L-glutamine → 4-amino-4-deoxychorismate + L-glutamate  (cytosol)
   Genes: 1053175.3.58_22.peg or 1053175.3.59_21.peg

2. 4-aminobenzoate synthase, EC 4.1.3.38
   4-amino-4-deoxychorismate → 4-Aminobenzoate + proton + Pyruvate  (cytosol)
   Genes: 1053175.3.60.peg

3. dihydropteroate synthase, EC 2.5.1.15
   2-Amino-4-hydroxy-6-hydroxymethyl-7,8-dihydropteridine + 4-Aminobenzoate → Dihydropteroate + Water  (cytosol)
   Genes: (WP_016079503.1 or ICM_RS00330) or WP_016081178.1

4. dihydrofolate synthase, EC 6.3.2.12
   ATP + Dihydropteroate + L-glutamate → ADP + 7,8-Dihydrofolate + proton + hydrogenphosphate  (cytosol)
   Genes: 1053175.3.5058_11_19.peg

5. dihydrofolate reductase, EC 1.5.1.3
   7,8-Dihydrofolate + Nicotinamide adenine dinucleotide phosphate ⇌ Folate + Nicotinamide adenine dinucleotide phosphate - reduced  (cytosol)
   Genes: WP_016081787.1 or ICM_RS07980 or ICM_RS29490

6. Dihydrofolate Reductase, EC 1.5.1.3
   7,8-Dihydrofolate + proton + Nicotinamide adenine dinucleotide phosphate - reduced ⇌ Nicotinamide adenine dinucleotide phosphate + 5,6,7,8-Tetrahydrofolate  (cytosol)
   Genes: 1053175.3.2758_12.peg or 1053175.3.582_12.peg or 1053175.3.61_16.peg

7. 5-Formyltetrahydrofolate:L-glutamate N-formiminotransferase
   5-formyltetrahydrofolate(2-) + L-glutamate ⇌ proton + N-Formyl-L-glutamate + 5,6,7,8-Tetrahydrofolate  (cytosol)
   Genes: WP_016080513.1 or ICM_RS16050

8. TetrahydrofolateL-glutamate gamma-ligase (ADP-forming), EC 6.3.2.17
   ATP + L-glutamate + 5,6,7,8-Tetrahydrofolate → ADP + proton + hydrogenphosphate + Tetrahydrofolyl-[Glu](2)  (cytosol)
   Genes: 1053175.3.5058_11_19.peg

9. Formate-Tetrahydrofolate Ligase, EC 6.3.2.17
   ATP + Formate + 5,6,7,8-Tetrahydrofolate → 10-Formyltetrahydrofolate + ADP + hydrogenphosphate  (cytosol)
   Genes: ICM_RS07235 or WP_043315702.1

10. Folylpolyglutamate Synthetase (10Fthf), EC 6.3.2.17
   10-Formyltetrahydrofolate + ATP + 4 L-glutamate → 10-formyltetrahydrofolate-[Glu](5) + ADP + 3 Water + proton + hydrogenphosphate  (cytosol)
   Genes: ICM_RS19100 and ICM_RS19100

11. Methenyltetrahydrofolate Cyclohydrolase, EC 3.5.4.9
   Water + 5,10-Methenyltetrahydrofolate ⇌ 10-Formyltetrahydrofolate + proton  (cytosol)
   Genes: (ICM_RS07235 or WP_043315702.1) or (ICM_RS17730 and ICM_RS17730)

12. Glutamate formiminotransferase (EC 2.1.2.5) @ Glutamate formyltransferase
   5-Formiminotetrahydrofolate + L-glutamate ⇌ N-Formimidoyl-L-glutamate + proton + 5,6,7,8-Tetrahydrofolate  (cytosol)
   Genes: ICM_RS16050 or WP_016080513.1

13. Glycine Cleavage System, EC 2.1.2.10
   Glycine + Nicotinamide adenine dinucleotide + 5,6,7,8-Tetrahydrofolate → Carbon dioxide + 5,10-Methylenetetrahydrofolate + Nicotinamide adenine dinucleotide - reduced + Ammonium  (cytosol)
   Genes: WP_016083736.1 or ICM_RS27950

14. methylenetetrahydrofolate reductase NADPH2, EC 1.5.1.20
   5-Methyltetrahydrofolate + Nicotinamide adenine dinucleotide phosphate ⇌ 2 proton + 5,10-Methylenetetrahydrofolate + Nicotinamide adenine dinucleotide phosphate - reduced  (cytosol)
   Genes: ICM_RS18105

15. Methylenetetrahydrofolate Dehydrogenase (NADP), EC 1.5.1.5
   5,10-Methylenetetrahydrofolate + Nicotinamide adenine dinucleotide phosphate ⇌ 5,10-Methenyltetrahydrofolate + Nicotinamide adenine dinucleotide phosphate - reduced  (cytosol)
   Genes: ICM_RS17730 and ICM_RS17730

16. aminomethyltransferase
   5-formyltetrahydrofolate(2-) + proton ⇌ Water + 5,10-Methenyltetrahydrofolate  (cytosol)
   Genes: ICM_RS27950 or WP_016083736.1

17. rxn03005
   N2-Formyl-N1-(5-phospho-D-ribosyl)glycinamide + 2 proton + 5,6,7,8-Tetrahydrofolate ⇌ N1-(5-Phospho-D-ribosyl)glycinamide + Water + 5,10-Methenyltetrahydrofolate  (cytosol)
   Genes: ICM_RS27950 or WP_016083736.1

18. dihydropteroate synthase, EC 2.5.1.15
   2-Amino-4-hydroxy-6-hydroxymethyl-7,8-dihydropteridine diphosphate + 4-Aminobenzoate → Dihydropteroate + Diphosphate  (cytosol)
   Genes: 1053175.3.61_16.peg

19. alkaline phosphatase (Dihydroneopterin), EC 3.1.3.1
   7,8-dihydroneopterin 3-triphosphate(4-) + 3 Water → Dihydroneopterin + 2 proton + 3 hydrogenphosphate  (cytosol)
   Genes: WP_016079930.1 or ICM_RS18550 or WP_000434876.1 or WP_000454754.1 or WP_000714912.1 or WP_016079801.1 or WP_016081139.1 or WP_016082504.1 or ICM_RS11860 or WP_016082740.1

20. dihydroneopterin aldolase, EC 4.1.2.25
   Dihydroneopterin → 2-Amino-4-hydroxy-6-hydroxymethyl-7,8-dihydropteridine + glycolaldehyde  (cytosol)
   Genes: 1053175.3.62_7.peg

21. 2-amino-4-hydroxy-6-hydroxymethyldihydropteridine diphosphokinase, EC 2.7.6.3
   2-Amino-4-hydroxy-6-hydroxymethyl-7,8-dihydropteridine + ATP → 2-Amino-4-hydroxy-6-hydroxymethyl-7,8-dihydropteridine diphosphate + AMP + proton  (cytosol)
   Genes: 1053175.3.63.peg

22. Meso-diaminopimelate D-dehydrogenase, EC 1.4.1.16
   meso-2,6-Diaminoheptanedioate + Water + Nicotinamide adenine dinucleotide phosphate ⇌ proton + L-2-Amino-6-oxopimelate + Nicotinamide adenine dinucleotide phosphate - reduced + Ammonium  (cytosol)
   Genes: 1053175.3.1957.peg

23. Dihydroneopterin triphosphate pyrophosphatase, EC 3.6.1.-
   7,8-dihydroneopterin 3-triphosphate(4-) + Water → Dihydroneopterin monophosphate + proton + Diphosphate  (cytosol)

24. Dihydroneopterin monophosphate dephosphorylase, EC 3.6.1.-
   Dihydroneopterin monophosphate + Water → Dihydroneopterin + hydrogenphosphate  (cytosol)

25. 5-Formethyltetrahydrofolate Cyclo-Ligase, EC 6.3.3.2
   5-formyltetrahydrofolate(2-) + ATP → ADP + 5,10-Methenyltetrahydrofolate + hydrogenphosphate  (cytosol)
   Genes: WP_016080277.1 or ICM_RS18155

26. GTP 7, 8-8, 9-Dihydrolase, EC 3.5.4.16
   GTP + Water → Formamidopyrimidine nucleoside triphosphate  (cytosol)
   Genes: (ICM_RS25670 or ICM_RS04530) or (ICM_RS11960 or WP_016081124.1)

27. Formamidopyrimidine Nucleoside Triphosphate 7, 8-8, 9-Dihydrolase, EC 3.5.4.16
   Formamidopyrimidine nucleoside triphosphate + Water → 2,5-Diaminopyrimidine nucleoside triphosphate + Formate + proton  (cytosol)
   Genes: (ICM_RS04530 or ICM_RS25670) or (ICM_RS11960 or WP_016081124.1)

28. GTP 7, 8-8, 9-Dihydrolase, EC 3.5.4.16
   2,5-Diaminopyrimidine nucleoside triphosphate → 2,5-Diamino-6-(5-triphosphoryl-3,4-trihydroxy-2-oxopentyl)- amino-4-oxopyrimidine  (cytosol)
   Genes: (ICM_RS04530 or ICM_RS25670) or (ICM_RS11960 or WP_016081124.1)

29. 2-Amino-4-Hydroxy-6- (Erythro-1, 2, 3-Trihydroxypropyl) Dihydropteridine Triphosphate 7, 8-8, 9-Dihydrolase, EC 3.5.4.16
   7,8-dihydroneopterin 3-triphosphate(4-) + Water → 2,5-Diamino-6-(5-triphosphoryl-3,4-trihydroxy-2-oxopentyl)- amino-4-oxopyrimidine  (cytosol)
   Genes: (ICM_RS25670 or ICM_RS04530) or (ICM_RS11960 or WP_016081124.1)

Genes: WP_016080513.1, ICM_RS16050, 1053175.3.60.peg, 1053175.3.58_22.peg, 1053175.3.59_21.peg, WP_016079930.1, ICM_RS18550, WP_000434876.1, WP_000454754.1, WP_000714912.1, WP_016079801.1, WP_016081139.1, WP_016082504.1, ICM_RS11860, WP_016082740.1, 1053175.3.1957.peg, WP_016081787.1, ICM_RS07980, ICM_RS29490, 1053175.3.2758_12.peg, 1053175.3.582_12.peg, 1053175.3.61_16.peg, 1053175.3.5058_11_19.peg, 1053175.3.62_7.peg, WP_016079503.1, ICM_RS00330, WP_016081178.1, ICM_RS27950, WP_016083736.1, ICM_RS19100, WP_016080277.1, ICM_RS18155, ICM_RS07235, WP_043315702.1, 1053175.3.63.peg, ICM_RS18105, ICM_RS17730, ICM_RS25670, ICM_RS04530, ICM_RS11960, WP_016081124.1